One subsystem of Burkholderia_cepacia_R1808_SEED_model (yw595/SEED), a genome-scale metabolic model of Burkholderia cepacia: 6 reactions and 8 genes.

1. (S)-3-Hydroxy-3-methylglutaryl-CoA hydro-lyase, EC 4.2.1.18
   HMG-CoA <-> H2O + 3-Methylglutaconyl-CoA  (cytosol)
   Genes: peg.909

2. 3-Methylcrotonoyl-CoA:carbon-dioxide ligase (ADP-forming), EC 6.4.1.4
   ATP + H2CO3 + Dimethylacryloyl-CoA <-> ADP + Phosphate + H+ + 3-Methylglutaconyl-CoA  (cytosol)
   Genes: (peg.908) or (peg.910)

3. L-Leucine:2-oxoglutarate aminotransferase, EC 2.6.1.6
   2-Oxoglutarate + L-Leucine <-> L-Glutamate + 4MOP  (cytosol)
   Genes: peg.5109

4. 3-Methylbutanoyl-CoA:(acceptor) 2,3-oxidoreductase, EC 1.3.99.3
   FAD + Isovaleryl-CoA <-> FADH2 + Dimethylacryloyl-CoA  (cytosol)
   Genes: peg.911

5. (S)-3-Hydroxy-3-methylglutaryl-CoA acetoacetate-lyase, EC 4.1.3.4
   HMG-CoA <-> Acetyl-CoA + Acetoacetate  (cytosol)
   Genes: peg.968

6. Succinyl-CoA:3-oxo-acid CoA-transferase, EC 2.8.3.5
   Succinyl-CoA + Acetoacetate <-> Succinate + Acetoacetyl-CoA  (cytosol)
   Genes: (peg.4125) or (peg.4126)

Subsystem: Leucine Degradation and HMG-CoA Metabolism